AGORA2 Staphylococcus epidermidis 41tr: Cell wall biosynthesis
Organism: Staphylococcus epidermidis 41tr
69 reactions and 32 genes.

reaction | equation | compartment | EC | gene rule | PMID
CDPGLYCGPT: CDP-glycerol polyglycerophosphate glycerophosphotransferase | N-Acetyl-beta-D-mannosaminyl-1,4-N-acetyl-D- glucosaminyldiphosphoundecaprenol + 45 CDPglycerol <=> 45 CMP + 45 proton + Prenol-45n teichoic acid | cytosol | - | H700_RS09015 and (H700_RS11780 or H700_RS11925 or H700_RS11785) | -
ALAPGPL: D-alanine-polyphosphoribitol ligase | 45 D-alanine + 45 ATP + Prenol-45n teichoic acid => 45 AMP + 45 Water + 45 Diphosphate + Prenol-45n teichoic acid-alanine substituted | cytosol | - | H700_RS05065 and H700_RS05075 and H700_RS05070 and H700_RS05080 | -
TECAAE: Teichoic acid D-alanine substituted export | Peptidoglycan polymer (n-1 subunits) + Prenol-45n teichoic acid-alanine substituted <=> glycerol teichoic acid (n=45), linked, D-ala substituted + Undecaprenyl phosphate | cytosol | - | H700_RS05830 and (H700_RS10490 or H700_RS05835 or H700_RS09020) | -
ACGAMT: UDP-N-acetylglucosamine:undecaprenylphosphate N-acetylglucosamine -1-phosphate transferase | UDP-N-acetyl-alpha-D-glucosamine(2-) + Undecaprenyl phosphate => UMP + Undecaprenyl diphospho N-acetyl-glucosamine | cytosol | 2.7.8.33 | H700_RS06040 | -
TECA4S: Minor teichoic acid synthesis (n=30) | Water + 30 UDP-N-acetyl-D-galactosamine(2-) + 30 UDPglucose <=> minor teichoic acid (acetylgalactosamine glucose phosphate, n=30) + 30 UDP + 30 UMP | cytosol | - | - | -
PAPPT2: phospho-N-acetylmuramoyl-pentapeptide-transferase (gamma-glutamate) | UDP-N-acetylmuramoyl-L-alanyl-gamma-D-glutamyl-L-lysyl-D-alanyl-D-alanine + Undecaprenyl phosphate => Undecaprenyl-diphospho-N-acetylmuramoyl-L-alanyl-gamma-D-glutamyl-L-lysyl-D-alanyl-D-alanine + UMP | cytosol | 2.7.8.13 | H700_RS00250 | -
UAGPT2: UDP-N-acetylglucosamine-N-acetylmuramyl-(pentapeptide)pyrophosphoryl-undecaprenol N-acetylglucosamine transferase | Undecaprenyl-diphospho-N-acetylmuramoyl-L-alanyl-gamma-D-glutamyl-L-lysyl-D-alanyl-D-alanine + UDP-N-acetyl-alpha-D-glucosamine(2-) => proton + Undecaprenyl-diphospho-N-acetylmuramoyl-(N-acetylglucosamine)-L-alanyl-gamma-D-glutamyl-L-lysyl-D-alanyl-D-alanine + UDP | cytosol | 2.4.1.227 | H700_RS11630 | -
GLNSP2: glutamine synthetase (uaaGgla) | ATP + Ammonium + Undecaprenyl-diphospho-N-acetylmuramoyl-(N-acetylglucosamine)-L-alanyl-gamma-D-glutamyl-L-lysyl-D-alanyl-D-alanine => ADP + proton + hydrogenphosphate + Undecaprenyl-diphospho-N-acetylmuramoyl-(N-acetylglucosamine)-L-alanyl-D-isoglutaminyl-L-lysyl-D-alanyl-D-alanine | cytosol | 6.3.1.2 | H700_RS01990 | -
PAPPT3: phospho-N-acetylmuramoyl-pentapeptide-transferase (meso-2,6-diaminopimelate) | Undecaprenyl phosphate + UDP-N-acetylmuramoyl-L-alanyl-D-glutamyl-meso-2,6-diaminopimeloyl-D-alanyl-D-alanine => Undecaprenyl-diphospho-N-acetylmuramoyl-L-alanyl-D-glutamyl-meso-2,6-diaminopimeloyl-D-alanyl-D-alanine + UMP | cytosol | 2.7.8.13 | H700_RS00250 | -
UAGPT3: UDP-N-acetylglucosamine-N-acetylmuramyl-(pentapeptide)pyrophosphoryl-undecaprenol N-acetylglucosamine transferase | UDP-N-acetyl-alpha-D-glucosamine(2-) + Undecaprenyl-diphospho-N-acetylmuramoyl-L-alanyl-D-glutamyl-meso-2,6-diaminopimeloyl-D-alanyl-D-alanine => proton + Undecaprenyl-diphospho-N-acetylmuramoyl-(N-acetylglucosamine)-L-ala-D-glu-meso-2,6-diaminopimeloyl-D-ala-D-ala + UDP | cytosol | 2.4.1.227 | H700_RS11630 | -
GLNSP3: glutamine synthetase (uaagmda) | ATP + Ammonium + Undecaprenyl-diphospho-N-acetylmuramoyl-(N-acetylglucosamine)-L-ala-D-glu-meso-2,6-diaminopimeloyl-D-ala-D-ala => ADP + proton + hydrogenphosphate + Undecaprenyl-diphospho-N-acetylmuramoyl-(N-acetylglucosamine)-L-alanyl-D-glutaminyl-meso-2,6-diaminopimeloyl-D-alanyl-D-alanine | cytosol | 6.3.1.2 | H700_RS01990 | -
PEPGLY: Peptidoglycan subunit synthesis | Peptidoglycan polymer (n-1 subunits) + proton + Undecaprenyl-diphospho-N-acetylmuramoyl-(N-acetylglucosamine)-L-ala-D-glu-meso-2,6-diaminopimeloyl-D-ala-D-ala => Peptidoglycan polymer (n subunits) + Carbon dioxide + Undecaprenyl diphosphate | cytosol | - | H700_RS04055 or H700_RS01285 | -
UDCPDP: undecaprenyl-diphosphatase | Water + Undecaprenyl diphosphate => proton + hydrogenphosphate + Undecaprenyl phosphate | cytosol | 3.6.1.27 | - | -
TECAGE: Teichoic acid glucose substituted export | Peptidoglycan polymer (n-1 subunits) + Prenol-45n teichoic acid-glucose substituted <=> glycerol teichoic acid (n=45), linked, glucose substituted + Undecaprenyl phosphate | cytosol | - | (H700_RS05835 or H700_RS10490 or H700_RS09020) and H700_RS05830 | -
TECAUE: Teichoic acid unsubstituted export | Peptidoglycan polymer (n-1 subunits) + Prenol-45n teichoic acid <=> glycerol teichoic acid (n=45), linked, unsubstituted + Undecaprenyl phosphate | cytosol | - | H700_RS05830 and (H700_RS10490 or H700_RS05835 or H700_RS09020) | -
PGPGT: Polyglycerol-phosphate alpha-glucosyltransferase | Prenol-45n teichoic acid + 45 UDPglucose <=> 45 proton + Prenol-45n teichoic acid-glucose substituted + 45 UDP | cytosol | - | H700_RS05335 or H700_RS11770 or H700_RS03750 or H700_RS11775 | -
G1PACT: glucosamine-1-phosphate N-acetyltransferase | Acetyl-CoA + D-Glucosamine 1-phosphate => N-Acetyl-D-glucosamine 1-phosphate + Coenzyme A + proton | cytosol | 2.3.1.157 | 1294271.3.1849_5_4.peg | -
GLNSP1: glutamine synthetase (uaaAgld) | ATP + Ammonium + Undecaprenyl-diphospho-N-acetylmuramoyl-(N-acetylglucosamine)-L-alanyl-D-glutamyl-L-lysyl-D-alanyl-D-alanine => ADP + proton + hydrogenphosphate + Undecaprenyl-diphospho-N-acetylmuramoyl-(N-acetylglucosamine)-L-alanyl-D-glutaminyl-L-lysyl-D-alanyl-D-alanine | cytosol | 6.3.1.2 | H700_RS01990 | -
HDG3PACT: Hexadecanoyl(palmitoyl)-glycerol-3-phosphate O-acyltransferase | Glycerol 3-phosphate + fa6coa,Iso-C16:0 CoA Isohexadecanoyl-CoA <=> 1-hexadecanoyl-sn-glycerol 3-phosphate + Coenzyme A | cytosol | - | H700_RS10740 and H700_RS00485 | -
IHDUDPMG: isoheptadecanoyl-UDP-glucosyltransferase (monoglucosyl) | 1,2-Diisoheptadecanoyl-sn-glycerol + UDPglucose <=> proton + Monoglucosyl-1,2 diisoheptadecanoylglycerol + UDP | cytosol | - | - | -
IHDUDPG: isoheptadecanoyl-UDP-glucosyltransferase (diglucosyl) | Monoglucosyl-1,2 diisoheptadecanoylglycerol + UDPglucose <=> Diglucosyl-1,2 diisoheptadecanoylglycerol + proton + UDP | cytosol | - | - | -
TECA1SI17: isoheptadecanoyl-lipoteichoic acid synthesis (n=24), linked, unsubstituted | 24 CDPglycerol + Diglucosyl-1,2 diisoheptadecanoylglycerol <=> 24 CMP + 24 proton + Isoheptadecanoyllipoteichoic acid (n=24), linked, unsubstituted | cytosol | 2.7.8.12 | H700_RS11785 or H700_RS11925 or H700_RS11780 | -
TECA2SI17: Isoheptadecanoyl-lipoteichoic acid synthesis n=24 linked glucose substituted | Isoheptadecanoyllipoteichoic acid (n=24), linked, unsubstituted + 24 UDPglucose <=> 24 proton + Isoheptadecanoyllipoteichoic acid (n=24), linked, glucose substituted + 24 UDP | cytosol | - | H700_RS05335 or H700_RS11770 or H700_RS03750 or H700_RS11775 | -
TECA3SI17: Isoheptadecanoyl-lipoteichoic acid synthesis n=24 unlinked D-alanine substituted | 24 D-alanine + 24 ATP + Isoheptadecanoyllipoteichoic acid (n=24), linked, unsubstituted => 24 AMP + 24 Water + Isoheptadecanoyllipoteichoic acid (n=24), linked, D-alanine substituted + 24 Diphosphate | cytosol | - | H700_RS05080 | -
TECA5SI17: isoheptadecanoyl-lipoteichoic acid synthesis (n=24), linked, N-acetylglucosamine substituted | Isoheptadecanoyllipoteichoic acid (n=24), linked, unsubstituted + 24 UDP-N-acetyl-alpha-D-glucosamine(2-) <=> 24 proton + Isoheptadecanoyllipoteichoic acid (n=24), linked, N-acetyl-D-glucosamine + 24 UDP | cytosol | 2.7.8.- | H700_RS06040 | -
PGAMT: phosphoglucosamine mutase | D-Glucosamine 1-phosphate <=> D-Glucosamine 6-phosphate | cytosol | 5.4.2.10 | 1294271.3.1524_3.peg or 1294271.3.708_3.peg | -
SGAT: Stearoyl-glycerol-3-phosphate O-acyltransferase | Glycerol 3-phosphate + Stearoyl-CoA (n-C18:0CoA) => 1-octadecanoyl-sn-glycerol 3-phosphate + Coenzyme A | cytosol | - | H700_RS00485 and H700_RS10740 | -
SUDPMGT: Stearoyl-UDP-glucosyltransferase monoglucosyl | 1,2-Diacyl-sn-glycerol (dioctadecanoyl, n-C18:0) + UDPglucose => proton + Monoglucosyl-1,2 distearoylglycerol + UDP | cytosol | - | - | -
SUDPDGT: Stearoyl-UDP-glucosyltransferase diglucosyl | Monoglucosyl-1,2 distearoylglycerol + UDPglucose => Diglucosyl-1,2 distearoylglycerol + proton + UDP | cytosol | - | - | -
TECA1S180: stearoyl-lipoteichoic acid synthesis (n=24), linked, unsubstituted | 24 CDPglycerol + Diglucosyl-1,2 distearoylglycerol <=> 24 CMP + 24 proton + Stearoyllipoteichoic acid (n=24), linked, unsubstituted | cytosol | 2.7.8.12 | H700_RS11925 or H700_RS11780 or H700_RS11785 | -
TECA2S180: Stearoyl-lipoteichoic acsd synthesis n=24 linked glucose substituted | Stearoyllipoteichoic acid (n=24), linked, unsubstituted + 24 UDPglucose <=> 24 proton + Stearoyllipoteichoic acid (n=24), linked, glucose substituted + 24 UDP | cytosol | - | H700_RS03750 or H700_RS11770 or H700_RS05335 or H700_RS11775 | -
TECA3S180: Stearoyl-lipoteichoic acid synthesis n=24 unlinked D-alanine substituted | 24 D-alanine + 24 ATP + Stearoyllipoteichoic acid (n=24), linked, unsubstituted => 24 AMP + 24 Water + 24 Diphosphate + Stearoyllipoteichoic acid (n=24), linked, D-alanine substituted | cytosol | - | H700_RS05080 | -
TECA5S180: stearoyl-lipoteichoic acid synthesis (n=24), linked, N-acetylglucosamine substituted | Stearoyllipoteichoic acid (n=24), linked, unsubstituted + 24 UDP-N-acetyl-alpha-D-glucosamine(2-) <=> 24 proton + Stearoyllipoteichoic acid (n=24), linked, N-acetyl-D-glucosamine + 24 UDP | cytosol | 2.7.8.- | H700_RS06040 | -
TDG3PACT: Tetradecanoyl-CoA(myristoyl)-glycerol-3-phosphate O-acyltransferase | Glycerol 3-phosphate + Tetradecanoyl-CoA (n-C14:0CoA) <=> 1-tetradecanoyl-sn-glycerol 3-phosphate + Coenzyme A | cytosol | - | H700_RS00485 and H700_RS10740 | -
TECA1S140: myristoyl-lipoteichoic acid synthesis (n=24), linked, unsubstituted | 24 CDPglycerol + Diglucosyl-1,2 dimyristoylglycerol <=> 24 CMP + 24 proton + Myristoyllipoteichoic acid (n=24), linked, unsubstituted | cytosol | 2.7.8.12 | H700_RS11925 or H700_RS11780 or H700_RS11785 | -
TECA2S140: Myristoyl-lipoteichoic acid synthesis n=24 linked glucose substituted | Myristoyllipoteichoic acid (n=24), linked, unsubstituted + 24 UDPglucose <=> 24 proton + Myristoyllipoteichoic acid (n=24), linked, glucose substituted + 24 UDP | cytosol | - | H700_RS11775 or H700_RS05335 or H700_RS11770 or H700_RS03750 | -
TECA3S140: Myristoyl-lipoteichoic acid synthesis n=24 unlinked D-alanine substituted | 24 D-alanine + 24 ATP + Myristoyllipoteichoic acid (n=24), linked, unsubstituted => 24 AMP + 24 Water + Myristoyllipoteichoic acid (n=24), linked, D-alanine substituted + 24 Diphosphate | cytosol | - | H700_RS05080 | -
TECA5S140: myristoyl-lipoteichoic acid synthesis (n=24), linked, N-acetylglucosamine substituted | Myristoyllipoteichoic acid (n=24), linked, unsubstituted + 24 UDP-N-acetyl-alpha-D-glucosamine(2-) <=> 24 proton + Myristoyllipoteichoic acid (n=24), linked, N-acetyl-D-glucosamine + 24 UDP | cytosol | 2.7.8.- | H700_RS06040 | -
TECA1S160: palmitoyl-lipoteichoic acid synthesis (n=24), linked, unsubstituted | 24 CDPglycerol + Diglucosyl-1,2 dipalmitoylglycerol <=> 24 CMP + 24 proton + Palmitoyllipoteichoic acid (n=24), linked, unsubstituted | cytosol | 2.7.8.12 | H700_RS11785 or H700_RS11780 or H700_RS11925 | -
TECA2S160: Palmitoyl-lipoteichoic acid synthesis n=24 linked glucose substituted | Palmitoyllipoteichoic acid (n=24), linked, unsubstituted + 24 UDPglucose <=> 24 proton + Palmitoyllipoteichoic acid (n=24), linked, glucose substituted + 24 UDP | cytosol | - | H700_RS03750 or H700_RS05335 or H700_RS11770 or H700_RS11775 | -
TECA3S160: Palmitoyl-lipoteichoic acid synthesis n=24 unlinked D-alanine substituted | 24 D-alanine + 24 ATP + Palmitoyllipoteichoic acid (n=24), linked, unsubstituted => 24 AMP + 24 Water + Palmitoyllipoteichoic acid (n=24), linked, D-alanine substituted + 24 Diphosphate | cytosol | - | H700_RS05080 | -
TECA5S160: palmitoyl-lipoteichoic acid synthesis (n=24), linked, N-acetylglucosamine substituted | Palmitoyllipoteichoic acid (n=24), linked, unsubstituted + 24 UDP-N-acetyl-alpha-D-glucosamine(2-) <=> 24 proton + Palmitoyllipoteichoic acid (n=24), linked, N-acetyl-D-glucosamine + 24 UDP | cytosol | 2.7.8.- | H700_RS06040 | -
TECA1SAI15: anteisopentadecanoyl-lipoteichoic acid synthesis (n=24), linked, unsubstituted | 24 CDPglycerol + Diglucosyl-1,2 dianteisopentadecanoylglycerol <=> Anteisopentadecanoyllipoteichoic acid (n=24), linked, unsubstituted + 24 CMP + 24 proton | cytosol | 2.7.8.12 | H700_RS11785 or H700_RS11925 or H700_RS11780 | -
TECA2SAI15: Anteisopentadecanoyl-lipoteichoic acid synthesis n=24 linked glucose substituted | Anteisopentadecanoyllipoteichoic acid (n=24), linked, unsubstituted + 24 UDPglucose <=> Anteisopentadecanoyllipoteichoic acid (n=24), linked, glucose substituted + 24 proton + 24 UDP | cytosol | - | H700_RS11775 or H700_RS05335 or H700_RS11770 or H700_RS03750 | -
TECA3SAI15: Anteisopentadecanoyl-lipoteichoic acid synthesis n=24 unlinked D-alanine substituted | Anteisopentadecanoyllipoteichoic acid (n=24), linked, unsubstituted + 24 D-alanine + 24 ATP => Anteisopentadecanoyllipoteichoic acid (n=24), linked, D-alanine substituted + 24 AMP + 24 Water + 24 Diphosphate | cytosol | - | H700_RS05080 | -
TECA5SAI15: anteisopentadecanoyl-lipoteichoic acid synthesis (n=24), linked, N-acetylglucosamine substituted | Anteisopentadecanoyllipoteichoic acid (n=24), linked, unsubstituted + 24 UDP-N-acetyl-alpha-D-glucosamine(2-) <=> Anteisopentadecanoyllipoteichoic acid (n=24), linked, N-acetyl-D-glucosamine + 24 proton + 24 UDP | cytosol | 2.7.8.- | H700_RS06040 | -
TECA1SAI17: anteisoheptadecanoyl-lipoteichoic acid synthesis (n=24), linked, unsubstituted | 24 CDPglycerol + Diglucosyl-1,2 dianteisoheptadecanoylglycerol <=> Anteisoheptadecanoyllipoteichoic acid (n=24), linked, unsubstituted + 24 CMP + 24 proton | cytosol | 2.7.8.12 | H700_RS11785 or H700_RS11925 or H700_RS11780 | -
TECA2SAI17: Anteisoheptadecanoyl-lipoteichoic acid synthesis n=24 linked glucose substituted | Anteisoheptadecanoyllipoteichoic acid (n=24), linked, unsubstituted + 24 UDPglucose <=> Anteisoheptadecanoyllipoteichoic acid (n=24), linked, glucose substituted + 24 proton + 24 UDP | cytosol | - | H700_RS11775 or H700_RS03750 or H700_RS11770 or H700_RS05335 | -
TECA3SAI17: Anteisoheptadecanoyl-lipoteichoic acid synthesis n=24 unlinked D-alanine substituted | Anteisoheptadecanoyllipoteichoic acid (n=24), linked, unsubstituted + 24 D-alanine + 24 ATP => Anteisoheptadecanoyllipoteichoic acid (n=24), linked, D-alanine substituted + 24 AMP + 24 Water + 24 Diphosphate | cytosol | - | H700_RS05080 | -
TECA5SAI17: anteisoheptadecanoyl-lipoteichoic acid synthesis (n=24), linked, N-acetylglucosamine substituted | Anteisoheptadecanoyllipoteichoic acid (n=24), linked, unsubstituted + 24 UDP-N-acetyl-alpha-D-glucosamine(2-) <=> Anteisoheptadecanoyllipoteichoic acid (n=24), linked, N-acetyl-D-glucosamine + 24 proton + 24 UDP | cytosol | 2.7.8.- | H700_RS06040 | -
TECA1SI14: isotetradecanoyl-lipoteichoic acid synthesis (n=24), linked, unsubstituted | 24 CDPglycerol + Diglucosyl-1,2 diisotetradecanoylglycerol <=> 24 CMP + 24 proton + Isotetradecanoyllipoteichoic acid (n=24), linked, unsubstituted | cytosol | 2.7.8.12 | H700_RS11780 or H700_RS11925 or H700_RS11785 | -
TECA2SI14: Isotetradecanoyl-lipoteichoic acid synthesis n=24 linked glucose substituted | Isotetradecanoyllipoteichoic acid (n=24), linked, unsubstituted + 24 UDPglucose <=> 24 proton + Isotetradecanoyllipoteichoic acid (n=24), linked, glucose substituted + 24 UDP | cytosol | - | H700_RS11775 or H700_RS03750 or H700_RS11770 or H700_RS05335 | -
TECA3SI14: Isotetradecanoyl-lipoteichoic acid synthesis n=24 unlinked D-alanine substituted | 24 D-alanine + 24 ATP + Isotetradecanoyllipoteichoic acid (n=24), linked, unsubstituted => 24 AMP + 24 Water + Isotetradecanoyllipoteichoic acid (n=24), linked, D-alanine substituted + 24 Diphosphate | cytosol | - | H700_RS05080 | -
TECA5SI14: isotetradecanoyl-lipoteichoic acid synthesis (n=24), linked, N-acetylglucosamine substituted | Isotetradecanoyllipoteichoic acid (n=24), linked, unsubstituted + 24 UDP-N-acetyl-alpha-D-glucosamine(2-) <=> 24 proton + Isotetradecanoyllipoteichoic acid (n=24), linked, N-acetyl-D-glucosamine + 24 UDP | cytosol | 2.7.8.- | H700_RS06040 | -
TECA1SI15: isopentadecanoyl-lipoteichoic acid synthesis (n=24), linked, unsubstituted | 24 CDPglycerol + Diglucosyl-1,2 diisopentadecanoylglycerol <=> 24 CMP + 24 proton + Isopentadecanoyllipoteichoic acid (n=24), linked, unsubstituted | cytosol | 2.7.8.12 | H700_RS11785 or H700_RS11780 or H700_RS11925 | -
TECA2SI15: Isopentadecanoyl-lipoteichoic acid synthesis n=24 linked glucose substituted | Isopentadecanoyllipoteichoic acid (n=24), linked, unsubstituted + 24 UDPglucose <=> 24 proton + Isopentadecanoyllipoteichoic acid (n=24), linked, glucose substituted + 24 UDP | cytosol | - | H700_RS05335 or H700_RS11770 or H700_RS03750 or H700_RS11775 | -
TECA3SI15: Isopentadecanoyl-lipoteichoic acid synthesis n=24 unlinked D-alanine substituted | 24 D-alanine + 24 ATP + Isopentadecanoyllipoteichoic acid (n=24), linked, unsubstituted => 24 AMP + 24 Water + Isopentadecanoyllipoteichoic acid (n=24), linked, D-alanine substituted + 24 Diphosphate | cytosol | - | H700_RS05080 | -
TECA5SI15: isopentadecanoyl-lipoteichoic acid synthesis (n=24), linked, N-acetylglucosamine substituted | Isopentadecanoyllipoteichoic acid (n=24), linked, unsubstituted + 24 UDP-N-acetyl-alpha-D-glucosamine(2-) <=> 24 proton + Isopentadecanoyllipoteichoic acid (n=24), linked, N-acetyl-D-glucosamine + 24 UDP | cytosol | 2.7.8.- | H700_RS06040 | -
TECA1SI16: isohexadecanoyl-lipoteichoic acid synthesis (n=24), linked, unsubstituted | 24 CDPglycerol + Diglucosyl-1,2 diisohexadecanoylglycerol <=> 24 CMP + 24 proton + Isohexadecanoyllipoteichoic acid (n=24), linked, unsubstituted | cytosol | 2.7.8.12 | H700_RS11785 or H700_RS11780 or H700_RS11925 | -
TECA2SI16: Isohexadecanoyl-lipoteichoic acid synthesis n=24 linked glucose substituted | Isohexadecanoyllipoteichoic acid (n=24), linked, unsubstituted + 24 UDPglucose <=> 24 proton + Isohexadecanoyllipoteichoic acid (n=24), linked, glucose substituted + 24 UDP | cytosol | - | H700_RS11775 or H700_RS11770 or H700_RS05335 or H700_RS03750 | -
TECA3SI16: Isohexadecanoyl-lipoteichoic acid synthesis n=24 unlinked D-alanine substituted | 24 D-alanine + 24 ATP + Isohexadecanoyllipoteichoic acid (n=24), linked, unsubstituted => 24 AMP + 24 Water + Isohexadecanoyllipoteichoic acid (n=24), linked, D-alanine substituted + 24 Diphosphate | cytosol | - | H700_RS05080 | -
TECA5SI16: isohexadecanoyl-lipoteichoic acid synthesis (n=24), linked, N-acetylglucosamine substituted | Isohexadecanoyllipoteichoic acid (n=24), linked, unsubstituted + 24 UDP-N-acetyl-alpha-D-glucosamine(2-) <=> 24 proton + Isohexadecanoyllipoteichoic acid (n=24), linked, N-acetyl-D-glucosamine + 24 UDP | cytosol | 2.7.8.- | H700_RS06040 | -
UAPGR: UDP-N-acetylenolpyruvoylglucosamine reductase | proton + Nicotinamide adenine dinucleotide phosphate - reduced + UDP-N-acetyl-3-O-(1-carboxyvinyl)-D-glucosamine => Nicotinamide adenine dinucleotide phosphate + UDP-N-acetylmuramate | cytosol | 1.1.1.158 | H700_RS05995 | -
UAMAS: UDP-N-acetylmuramoyl-L-alanine synthetase | L-alanine + ATP + UDP-N-acetylmuramate => ADP + proton + hydrogenphosphate + UDP-N-acetylmuramoyl-L-alanine | cytosol | 6.3.2.8 | H700_RS04020 | -
UAMAGS: UDP-N-acetylmuramoyl-L-alanyl-D-glutamate synthetase | ATP + D-Glutamate + UDP-N-acetylmuramoyl-L-alanine => ADP + proton + hydrogenphosphate + UDP-N-acetylmuramoyl-L-alanyl-D-glutamate | cytosol | 6.3.2.9 | H700_RS00255 | -
UAAGDS: UDP-N-acetylmuramoyl-L-alanyl-D-glutamyl-meso-2,6-diaminopimelate synthetase | meso-2,6-Diaminoheptanedioate + ATP + UDP-N-acetylmuramoyl-L-alanyl-D-glutamate => ADP + proton + hydrogenphosphate + UDP-N-acetylmuramoyl-L-alanyl-D-gamma-glutamyl-meso-2,6-diaminopimelate | cytosol | 6.3.2.13 | - | -
UGMDDS: UDP-N-acetylmuramoyl-L-alanyl-D-glutamyl-meso-2,6-diaminopimeloyl-D-alanyl-D-alanine synthetase | D-Alanyl-D-alanine + ATP + UDP-N-acetylmuramoyl-L-alanyl-D-gamma-glutamyl-meso-2,6-diaminopimelate => ADP + proton + hydrogenphosphate + UDP-N-acetylmuramoyl-L-alanyl-D-glutamyl-meso-2,6-diaminopimeloyl-D-alanyl-D-alanine | cytosol | 6.3.2.15 | - | -
UDCPDPS: Undecaprenyl diphosphate synthase | Farnesyl diphosphate + 8 Isopentenyl diphosphate => 8 Diphosphate + Undecaprenyl diphosphate | cytosol | 2.5.1.31 | H700_RS00635 | -
URFGTT | 2-Octaprenyl-6-methoxy-1,4-benzoquinone + S-Adenosyl-L-methionine => 2-Octaprenyl-3-methyl-6-methoxy-1,4-benzoquinone + S-Adenosyl-L-homocysteine + proton | cytosol | 2.1.1.- | 1294271.3.245_13.peg | -